Degradation of aromatic compounds - Carica papaya (papaya)
KEGG pathway cpap01220
Organism: Carica papaya (papaya) (Eukaryotes > Plants > Eudicots > Papaya family)
Derived from the reference map by orthology, which does not show that the pathway is active here.
Class: Pathway map

[Reactions]
- trans-Cinnamate => 4-Coumarate. trans-Cinnamate + [Reduced NADPH---hemoprotein reductase] + Oxygen <=> 4-Coumarate + [Oxidized NADPH---hemoprotein reductase] + H2O (R02253, EC 1.14.14.91). Catalysed by trans-cinnamate 4-monooxygenase: 110809815, C4H (110823746).
- 6-Hydroxyhexanoic acid => Adipate semialdehyde. 6-Hydroxyhexanoic acid + NADP+ <=> Adipate semialdehyde + NADPH + H+ (R05231, EC 1.1.1.2). Catalysed by alcohol dehydrogenase (NADP+): 110810806, 110817140, 110817223, 110822869.
- 1-Hydroxymethylnaphthalene => 1-Naphthaldehyde. 1-Hydroxymethylnaphthalene + NAD+ <=> 1-Naphthaldehyde + NADH + H+ (R06917, EC 1.1.1.1). Catalysed by S-(hydroxymethyl)glutathione dehydrogenase / alcohol dehydrogenase: HOT5 (110811545), 110816787, 110818107, 110818168, 110818205.
- (2-Naphthyl)methanol => 2-Naphthaldehyde. (2-Naphthyl)methanol + NAD+ <=> 2-Naphthaldehyde + NADH + H+ (R06927, EC 1.1.1.1). Catalysed by S-(hydroxymethyl)glutathione dehydrogenase / alcohol dehydrogenase: HOT5, 110816787, 110818107, 110818168, 110818205.
- Cinnamoyl-CoA => p-Coumaroyl-CoA. Cinnamoyl-CoA + [Reduced NADPH---hemoprotein reductase] + Oxygen <=> p-Coumaroyl-CoA + [Oxidized NADPH---hemoprotein reductase] + H2O (R08815, EC 1.14.14.91). Catalysed by trans-cinnamate 4-monooxygenase: 110809815, C4H.
